One subsystem of iLB1025 (pwendering/respiration_modelling), a genome-scale metabolic model of an organism or community that the file does not name: 8 reactions.
The model file names no subsystems; reactions are grouped by the subsystem or pathway that their identifiers have in BiGG, VMH, KEGG or MetaCyc, so a group may be only a fragment of its pathway.

1. (9Z)-octadecenoyl-l-carnitine:carnitine antiport (Cytosol to mitochondira)
   L-Carnitine [mitochondrion] + (9Z)-octadecenoyl-l-carnitine [cytoplasm] → L-Carnitine [cytoplasm] + (9Z)-octadecenoyl-l-carnitine [mitochondrion]

2. hexadecanoyl-l-carnitine:carnitine antiport (Cytosol to mitochondira)
   L-Carnitine [mitochondrion] + L-palmitoylcarnitine [cytoplasm] → L-Carnitine [cytoplasm] + L-palmitoylcarnitine [mitochondrion]

3. octadecanoyl-l-carnitine:carnitine antiport (Cytosol to mitochondira)
   L-Carnitine [mitochondrion] + Octadecanoyl-L-carnitine [cytoplasm] → L-Carnitine [cytoplasm] + Octadecanoyl-L-carnitine [mitochondrion]

4. (9Z,12Z)-octadecadienoyl-l-carnitine:carnitine antiport (Cytosol to mitochondira)
   L-Carnitine [mitochondrion] + (9Z,12Z)-octadecadienoyl-l-carnitine [cytoplasm] → L-Carnitine [cytoplasm] + (9Z,12Z)-octadecadienoyl-l-carnitine [mitochondrion]

5. (6Z,9Z,12Z)-octadecatrienoyl-l-carnitine:carnitine antiport (Cytosol to mitochondira)
   L-Carnitine [mitochondrion] + (6Z,9Z,12Z)-octadecatrienoyl-l-carnitine [cytoplasm] → L-Carnitine [cytoplasm] + (6Z,9Z,12Z)-octadecatrienoyl-l-carnitine [mitochondrion]

6. tetradecanoyl-l-carnitine:carnitine antiport (Cytosol to mitochondira)
   L-Carnitine [mitochondrion] + Tetradecanoyl-L-carnitine [cytoplasm] → L-Carnitine [cytoplasm] + Tetradecanoyl-L-carnitine [mitochondrion]

7. (9Z)-hexadecenoyl-l-carnitine:carnitine antiport (Cytosol to mitochondira)
   L-Carnitine [mitochondrion] + (9Z)-hexadecenoyl-l-carnitine [cytoplasm] → L-Carnitine [cytoplasm] + (9Z)-hexadecenoyl-l-carnitine [mitochondrion]

8. Agmatine transport from cytosol to the mitochondria
   Agmatine [cytoplasm] → Agmatine [mitochondrion]

Subsystem: Transport, Mitochondrial